Folate biosynthesis in Helicobacter pylori 26695
Subsystem of Helicobacter_pylori_26695_SEED_model (dengxiao01/model_contorl), a genome-scale metabolic model of Helicobacter pylori 26695. It holds 6 reactions and 6 genes.
The model file names no subsystems; reactions are grouped by the subsystem or pathway that their identifiers have in BiGG, VMH, KEGG or MetaCyc, so a group may be only a fragment of its pathway.

1. mnxr140386c3, EC 2.5.1.15
   4-aminobenzoate + 6-hydroxymethyl-7,8-dihydropterin ⇌ 7,8-dihydropteroate + H2O  (cytoplasm)
   Genes: peg.1220

2. mnxr144502c3, EC 6.3.2.17
   (6S)-5,6,7,8-tetrahydrofolate + 2 H(+) + ATP + L-glutamate → tetrahydrofolyl-poly(glutamic acid) macromolecule + ADP + phosphate  (cytoplasm)
   Genes: peg.1531

3. mnxr151401c3, EC 4.1.2.25
   6-hydroxymethyl-7,8-dihydropterin + glycolaldehyde ⇌ 7,8-dihydroneopterin  (cytoplasm)
   Genes: peg.1497

4. mnxr189541c3, EC 3.5.4.16
   2,5-diamino-6-ribosylamino-4(3H)pyrimidinone 5'-triphosphate + H(+) + formate ⇌ Formamidopyrimidine nucleoside triphosphate + H2O  (cytoplasm)
   Genes: peg.917

5. mnxr152292c3, EC 1.5.1.34, 1.6.99.7
   NADH + H(+) + (6R)-L-erythro-6,7-dihydrobiopterin ⇌ (6R)-L-erythro-5,6,7,8-tetrahydrobiopterin + NAD(+)  (cytoplasm)
   Genes: peg.634 or peg.943

6. mnxr152294c3, EC 1.5.1.34
   (6R)-L-erythro-5,6,7,8-tetrahydrobiopterin + NADP(+) ⇌ H(+) + (6R)-L-erythro-6,7-dihydrobiopterin + NADPH  (cytoplasm)
   Genes: peg.634 or peg.943

Genes: peg.1220, peg.1531, peg.1497, peg.634, peg.943, peg.917